# Ribosome biogenesis in eukaryotes - Buchnera aphidicola USDA (Myzus persicae)
KEGG pathway bapu03008
Organism: Buchnera aphidicola USDA (Myzus persicae) (Prokaryotes > Bacteria > Enterobacteria > Buchnera)
Projected from a reference pathway through KEGG orthologs, so not all of it need apply to this organism.
Class: Genetic Information Processing > Translation

Ribosomes are the cellular factories responsible for making proteins. In eukaryotes, ribosome biogenesis involves the production and correct assembly of four rRNAs and about 80 ribosomal proteins. It requires hundreds of factors not present in the mature particle. In the absence of these proteins, ribosome biogenesis is stalled and cell growth is terminated even under optimal growth conditions. The primary pre-rRNA transcript is assembled into the 90S pre-ribosome, which contains both 40S and 60S assembly factors. Within this complex, the pre-rRNA is cleaved. pre-60S ribosomes are subjected to several sequential processing steps in the nucleoplasm involving numerous assembly intermediates before it is exported to the cytoplasm and matured into the 60S ribosomal subunit. The pre-40S ribosome is matured to the small ribosomal subunit in the cytoplasm by cleavage.

Genes:
* rnc (BUMPUSDA_CDS00338): Rnc [K03685; EC 3.1.26.3]
* orn (BUMPUSDA_CDS00031): oligoribonuclease [K13288; EC 3.1.-.-]
